One subsystem of Stanieria-Cyanosphaera (paromita98/RECONSTRUCTION-OF-GENOME-SCALE-METABOLIC-MODEL), a genome-scale metabolic model of Stanieria cyanosphaera: 21 reactions.

reaction | equation | compartment | EC | gene rule | PMID
Succinyl-CoA:acetyl-CoA C-acyltransferase | CoA + 3-Oxoadipyl-CoA → Acetyl-CoA + Succinyl-CoA | cytosol | 2.3.1.9, 2.3.1.16 | - | -
(S)-3-Hydroxybutanoyl-CoA:NAD+ oxidoreductase | NAD + (S)-3-Hydroxybutyryl-CoA ⇌ H+ + NADH + Acetoacetyl-CoA | cytosol | 1.1.1.35 | - | -
3-Hydroxypropionyl-CoA hydro-lyase | 3-Hydroxypropanoyl-CoA ⇌ H2O + Acrylyl-CoA | cytosol | 4.2.1.116 | - | -
(S)-3-Hydroxyhexadecanoyl-CoA:NAD+ oxidoreductase | NAD + (S)-3-Hydroxyhexadecanoyl-CoA ⇌ H+ + NADH + 3-Oxopalmitoyl-CoA | cytosol | 1.1.1.35 | - | -
(S)-3-Hydroxydodecanoyl-CoA:NAD+ oxidoreductase | NAD + (S)-3-Hydroxydodecanoyl-CoA ⇌ H+ + NADH + 3-Oxododecanoyl-CoA | cytosol | 1.1.1.35 | - | -
(S)-Hydroxydecanoyl-CoA:NAD+ oxidoreductase | NAD + (S)-Hydroxydecanoyl-CoA ⇌ H+ + NADH + 3-Oxodecanoyl-CoA | cytosol | 1.1.1.35 | - | -
(S)-Hydroxyoctanoyl-CoA:NAD+ oxidoreductase | NAD + (S)-Hydroxyoctanoyl-CoA ⇌ H+ + NADH + 3-Oxooctanoyl-CoA | cytosol | 1.1.1.35 | - | -
(S)-Hydroxyhexanoyl-CoA:NAD+ oxidoreductase | NAD + (S)-Hydroxyhexanoyl-CoA ⇌ H+ + NADH + 3-Oxohexanoyl-CoA | cytosol | 1.1.1.35 | - | -
3alpha,7alpha,24-trihydroxy-5beta-cholestanoyl-CoA:NAD+ oxidoreductase | NAD + 3alpha,7alpha,24-Trihydroxy-5beta-cholestanoyl-CoA ⇌ H+ + NADH + 3alpha,7alpha-Dihydroxy-5beta-24-oxocholestanoyl-CoA | cytosol | 1.1.1.35 | - | -
3alpha,7alpha,12alpha,24-tetrahydroxy-5beta-cholestanoyl-CoA:NAD+ oxidoreductase | NAD + 3alpha,7alpha,12alpha,24-Tetrahydroxy-5beta-cholestanoyl-CoA ⇌ H+ + NADH + 3alpha,7alpha,12alpha-Trihydroxy-5beta-24-oxocholestanoyl-CoA | cytosol | 1.1.1.35 | - | -
3alpha,7alpha,12alpha,24-tetrahydroxy-5beta-cholestanoyl-CoA:NAD+ oxidoreductase | NAD + (24R,25R)-3alpha,7alpha,12alpha,24-Tetrahydroxy-5beta-cholestan-26- oyl-CoA ⇌ H+ + NADH + 3alpha,7alpha,12alpha-Trihydroxy-5beta-24-oxocholestanoyl-CoA | cytosol | 1.1.1.35 | - | -
(3S)-3-Hydroxyacyl-CoA:NAD+ oxidoreductase | NAD + (Hydroxymethylphenyl)succinyl-CoA ⇌ H+ + NADH + Benzoylsuccinyl-CoA | cytosol | 1.1.1.35 | - | -
(S)-3-hydroxyacyl-CoA:NAD+ oxidoreductase | H+ + NADH + 3-Oxoadipyl-CoA → NAD + (3S)-3-Hydroxyadipyl-CoA | cytosol | 1.1.1.35 | - | -
(3S)-3-Hydroxyacyl-CoA:NAD+ oxidoreductase | NAD + (S)-3-Hydroxyacyl-CoA ⇌ H+ + NADH + 3-Oxoacyl-CoA | cytosol | 1.1.1.35 | - | -
(S)-3-Hydroxytetradecanoyl-CoA:NAD+ oxidoreductase | H+ + NADH + 3-Oxotetradecanoyl-CoA → NAD + (S)-3-Hydroxytetradecanoyl-CoA | cytosol | 1.1.1.35 | - | -
rxn07680 | NAD + 3-Hydroxy-OPC8-CoA ⇌ H+ + NADH + 3-Oxo-OPC8-CoA | cytosol | 1.1.1.35 | - | -
rxn07684 | NAD + 3-Hydroxy-OPC6-CoA ⇌ H+ + NADH + 3-Oxo-OPC6-CoA | cytosol | 1.1.1.35 | - | -
rxn07688 | NAD + 3-Hydroxy-OPC4-CoA ⇌ H+ + NADH + 3-Oxo-OPC4-CoA | cytosol | 1.1.1.35 | - | -
3-hydroxy-5-methylhex-4-enoyl-CoA:NAD+ oxidoreductase | NAD + 3-Hydroxy-5-methylhex-4-enoyl-CoA ⇌ H+ + NADH + 5-Methyl-3-oxo-4-hexenoyl-CoA | cytosol | 1.1.1.35 | - | -
3-hydroxyacyl-CoA dehydrogenase (3-oxooctadecanoyl-CoA) | NAD + (S)-3-Hydroxyoctadecanoyl-CoA → H+ + NADH + 3-Oxostearoyl-CoA | cytosol | 1.1.1.35 | - | -
3-Hydroxy-2-methylpropanoate:NAD+ oxidoreductase | NAD + (2R)-3-hydroxy-2-methylpropanoate ⇌ H+ + NADH + (2S)-2-methyl-3-oxopropanoate | cytosol | 1.1.1.31 | - | -

Subsystem: phenylacetate degradation I (aerobic)